One subsystem of SRR9206004.asm1 (Gibbons-Lab/2021_microbiome_course_data), a genome-scale metabolic model of an organism or community that the file does not name: 29 reactions and 47 genes.
The model file names no subsystems; reactions are grouped by the subsystem or pathway that their identifiers have in BiGG, VMH, KEGG or MetaCyc, so a group may be only a fragment of its pathway.

- Ethanol + NADP+ <=> Acetaldehyde + H+ + NADPH in the cytosol. Alcohol dehydrogenase (ethanol, NADP) (EC 1.1.1.1, 1.1.1.184, 1.1.1.2, 1.1.1.21, 1.1.1.71), encoded by k141_12_258 or k141_39_370 or k141_39_82. KEGG R00746; MetaNetX MNXR95726.
- D-Glycerate 2-phosphate <=> H2O + Phosphoenolpyruvate in the cytosol. Enolase (EC 4.2.1.11), encoded by k141_44_163 or k141_44_8. Rhea 10164, 10165; KEGG R00658; MetaNetX MNXR97932.
- ADP + H+ + Phosphoenolpyruvate => ATP + Pyruvate in the cytosol. Pyruvate kinase (EC 2.7.1.40), encoded by k141_1_460 or k141_30_7. Rhea 18157, 18158; KEGG R00200; MetaNetX MNXR103371.
- L-Lactate + NAD+ <=> H+ + NADH + Pyruvate in the cytosol. L-lactate dehydrogenase (EC 1.1.1.27), encoded by k141_14_11. Rhea 23444, 23445; KEGG R00703; MetaNetX MNXR101040.
- CoA + NAD+ + Pyruvate => Acetyl-CoA + CO2 + NADH in the cytosol. Pyruvate dehydrogenase (EC 1.2.1.51, 1.2.4.1, 1.8.1.4, 2.3.1.12), encoded by k141_39_7 or k141_7_74 or (k141_39_6 and k141_7_74) or (k141_39_7 and k141_39_9) or (k141_39_7 and k141_7_74) or (k141_39_124 and k141_39_6 and k141_39_7) or (k141_39_6 and k141_39_7 and k141_39_9) or (k141_39_6 and k141_39_7 and k141_7_74). Rhea 28042, 28043; KEGG R00209; MetaNetX MNXR102425.
- CoA + 2 Oxidized ferredoxin + Pyruvate => Acetyl-CoA + CO2 + 2 Reduced ferredoxin + H+ in the cytosol. Pyruvate-ferredoxin oxidoreductase (EC 1.2.7.1, 1.2.7.11), encoded by k141_5_13 or (k141_3_14 and k141_3_15 and k141_3_17 and k141_5_13). KEGG R01196; MetaNetX MNXR103066.
- D-Glucose 1-phosphate + H2O => D-Glucose + Phosphate in the cytosol. Glucose-1-phosphatase (EC 3.1.3.10), encoded by k141_1_480. Rhea 19933, 19934; KEGG R00304; MetaNetX MNXR99844.
- D-Glucose (glc__bD_c) <=> D-Glucose (glc__D_c) in the cytosol. Aldose 1-epimerase (glucose), encoded by k141_48_101 or k141_48_21. MetaNetX MNXR138465.
- ATP + D-Glucose => ADP + D-Glucose 6-phosphate + H+ in the cytosol. Hexokinase (D-glucose:ATP) (EC 2.7.1.1, 2.7.1.2), encoded by k141_12_643 or k141_1_133 or k141_3_74. Rhea 17825, 17826; KEGG R00299; MetaNetX MNXR100612.
- D-Glucose 6-phosphate + H2O => D-Glucose + Phosphate in the cytosol. Glucose-6-phosphate phosphatase (EC 3.1.3.58, 3.1.3.9), encoded by k141_39_348. Rhea 16689, 16690; KEGG R00303; MetaNetX MNXR99912.
- D-Glucose 6-phosphate <=> D-Fructose 6-phosphate in the cytosol. Glucose-6-phosphate isomerase (EC 5.3.1.9), encoded by k141_21_339. MetaNetX MNXR102535.
- D-Fructose 6-phosphate <=> Dihydroxyacetone + Glyceraldehyde 3-phosphate in the cytosol. Fructose 6-phosphate aldolase (EC 4.1.2), encoded by k141_5_99. Rhea 28002, 28003; MetaNetX MNXR99075.
- D-Fructose 1,6-bisphosphate <=> Dihydroxyacetone phosphate + Glyceraldehyde 3-phosphate in the cytosol. Fructose-bisphosphate aldolase (EC 4.1.2.13), encoded by k141_5_43 or k141_5_91. Rhea 14729, 14730; KEGG R01068; MetaNetX MNXR99459.
- Dihydroxyacetone phosphate <=> Glyceraldehyde 3-phosphate in the cytosol. Triose-phosphate isomerase (EC 5.3.1.1), encoded by k141_21_559 or k141_5_73. Rhea 18585, 18586; KEGG R01015; MetaNetX MNXR104918.
- Glyceraldehyde 3-phosphate + NAD+ + Phosphate <=> 3-Phospho-D-glyceroyl phosphate + H+ + NADH in the cytosol. Glyceraldehyde-3-phosphate dehydrogenase (EC 1.2.1.12, 1.2.1.59), encoded by k141_31_137. Rhea 10300, 10301; KEGG R01061; MetaNetX MNXR100040.
- 3-Phospho-D-glycerate + ATP <=> 3-Phospho-D-glyceroyl phosphate + ADP in the cytosol. Phosphoglycerate kinase (EC 2.7.2.3), encoded by k141_5_73. Rhea 14801, 14802; KEGG R01512; MetaNetX MNXR102538.
- Beta D glucose 6 phosphate <=> D-Fructose 6-phosphate in the cytosol. Glucose 6 phosphate isomerase (EC 5.3.1.9), encoded by k141_21_339. KEGG R03321; MetaNetX MNXR99910.
- ATP + D-Fructose 6-phosphate => ADP + D-Fructose 1,6-bisphosphate + H+ in the cytosol. Phosphofructokinase (EC 2.7.1.11), encoded by k141_1_462 or k141_21_279 or k141_5_244. Rhea 16109, 16110; MetaNetX MNXR102507.
- D-Fructose 1,6-bisphosphate + H2O => D-Fructose 6-phosphate + Phosphate in the cytosol. Fructose-bisphosphatase (EC 3.1.3.11), encoded by k141_1_480 or k141_3_34 or k141_40_48 or k141_48_17. Rhea 11064, 11065; MetaNetX MNXR99465.
- Alpha-D-glucose 6 phosphate <=> D-Fructose 6-phosphate in the cytosol. Glucose-6-phosphateisomerase,glycosome, encoded by k141_21_339.
- D-Glucose 1-phosphate + H2O => D-Glucose + Phosphate in the periplasm. Glucose-1-phosphatase (EC 3.1.3.10), encoded by k141_6_8. Rhea 19933, 19934; KEGG R00304; MetaNetX MNXR99844.
- Dihydrolipolprotein H2S2X + NAD+ => H+ + Lipoylprotein S2X + NADH in the cytosol. Glycine-cleavage complex (EC 1.8.1.4), encoded by k141_39_124 or k141_7_74 or (k141_39_9 and k141_7_74) or (k141_12_229 and k141_39_9 and k141_48_44). KEGG R03815; MetaNetX MNXR100069.
- ATP + D-Glucose 1-phosphate + H+ => ADPglucose + Diphosphate in the cytosol. Glucose-1-phosphate adenylyltransferase (EC 2.7.7.27), encoded by k141_39_173. Rhea 12120, 12121; KEGG R00948; MetaNetX MNXR100243.
- ATP + Alpha D-glucose => ADP + Alpha-D-glucose 6 phosphate + H+ in the cytosol. Glucokinase/hexokinase (glc-A), encoded by k141_3_74.
- D-Glucose 1-phosphate <=> Alpha-D-glucose 6 phosphate in the cytosol. Phosphoglucomutase (EC 5.4.2.2, 5.4.2.5), encoded by k141_39_135. Rhea 23536, 23537; KEGG R00959; MetaNetX MNXR102528.
- GTP + Oxaloacetate => CO2 + GDP + Phosphoenolpyruvate in the cytosol. Phosphoenolpyruvate carboxykinase (GTP) (EC 4.1.1.32), encoded by k141_4_24. Rhea 10388, 10389; KEGG R00431; MetaNetX MNXR102487.
- D-Glycerate 2-phosphate <=> 3-Phospho-D-glycerate in the cytosol. Phosphoglycerate mutase (EC 5.4.2.1, 5.4.2.11, 5.4.2.12), encoded by k141_1_391 or k141_1_85 or k141_5_90. Rhea 15901, 15902; KEGG R01518; MetaNetX MNXR102547.
- Glycogen C6H10O5 => Branching glycogen in the cytosol. 1,4-alpha-glucan branching enzyme (glycogen -> bglycogen) (EC 2.4.1.18), encoded by k141_12_417. MetaNetX MNXR100155.
- Branching glycogen => Glycogen C6H10O5 in the cytosol. Glycogen debranching enzyme (bglycogen -> glycogen) (EC 2.4.1.18), encoded by k141_12_417. MetaNetX MNXR100155.

Genes: k141_12_258, k141_39_370, k141_39_82, k141_44_163, k141_44_8, k141_5_99, k141_5_43, k141_5_91, k141_1_480, k141_3_34, k141_40_48, k141_48_17, k141_6_8, k141_21_339, k141_39_348, k141_48_101, k141_48_21, k141_31_137, k141_39_124, k141_7_74, k141_39_9, k141_12_229, k141_48_44, k141_12_417, k141_39_173, k141_3_74, k141_12_643, k141_1_133, k141_14_11, k141_39_7, k141_39_6, k141_4_24, k141_1_462, k141_21_279, k141_5_244, k141_39_135, k141_5_73, k141_1_391, k141_1_85, k141_5_90, k141_5_13, k141_3_14, k141_3_15, k141_3_17, k141_1_460, k141_30_7, k141_21_559

Subsystem: Glycolysis / Gluconeogenesis